Reactions with no subsystem in an organism or community that the file does not name
Subsystem of iAF987 (SBRG/bigg_models_data), a genome-scale metabolic model of an organism or community that the file does not name. It holds 3 reactions and 3 genes.

reaction | equation | compartment | EC | gene rule | PMID
Gm_biomass_GS15_WT_79p20M: Geobacter metallireducens biomass objective function (iAF987) - WT - with 79.20 GAM estimate | 0.000223 10-Formyltetrahydrofolate [cytosol] + 0.000223 2-Demethylmenaquinol 8 [cytosol] + 2.5e-05 [2Fe-2S] iron-sulfur cluster [cytosol] + 0.000248 [4Fe-4S] iron-sulfur cluster [cytosol] + 0.000223 5-Methyltetrahydrofolate [cytosol] + 0.000279 Acetyl-CoA [cytosol] + 0.000223 Adenosylcobalamin [cytosol] + 0.49649 L-Alanine [cytosol] + 0.000223 S-Adenosyl-L-methionine [cytosol] + 0.28589 L-Arginine [cytosol] + 0.23298 L-Asparagine [cytosol] + 0.23298 L-Aspartate [cytosol] + 79.2987 ATP [cytosol] + 0.000116 bis-molybdopterin guanine dinucleotide [cytosol] + 2e-06 Biotin [cytosol] + 0.004954 Calcium [cytosol] + 0.000223 chorismate [cytosol] + 0.004954 Chloride [cytosol] + 0.000168 CoA [cytosol] + 2.4e-05 Co2+ [cytosol] + 0.075407 CTP [cytosol] + 0.000675 Cu2+ [cytosol] + 0.088513 L-Cysteine [cytosol] + 0.032312 dATP [cytosol] + 0.047392 dCTP [cytosol] + 0.047392 dGTP [cytosol] + 0.032312 dTTP [cytosol] + 0.000223 FAD [cytosol] + 0.013822 Fe2+ [cytosol] + 0.254349 L-Glutamine [cytosol] + 0.254349 L-Glutamate [cytosol] + 0.592125 Glycine [cytosol] + 0.185024 Glycogen [cytosol] + 0.121489 GTP [cytosol] + 74.0306 H2O [cytosol] + 0.000223 Heme O [cytosol] + 0.091566 L-Histidine [cytosol] + 0.2808 L-Isoleucine [cytosol] + 0.18579 potassium [cytosol] + 0.43545 L-Leucine [cytosol] + 0.33167 L-Lysine [cytosol] + 3.1e-05 Malonyl-CoA [cytosol] + 0.14854 L-Methionine [cytosol] + 0.008257 magnesium [cytosol] + 0.000223 5,10-Methylenetetrahydrofolate [cytosol] + 0.000658 Mn2+ [cytosol] + 7e-06 Molybdate [cytosol] + 7e-06 molybdopterin guanine dinucleotide [cytosol] + 0.000223 Menaquinol 8 [cytosol] + 0.001787 NAD+ [cytosol] + 4.5e-05 NADH [cytosol] + 0.000112 NADP+ [cytosol] + 0.000335 NADPH [cytosol] + 0.012386 Ammonium [cytosol] + 0.000307 nickel [cytosol] + 0.005125 phosphatidylethanolamine (ditetradecanoyl, n-C14:0) [cytosol] + 0.015467 phosphatidylethanolamine (dihexadecanoyl, n-C16:0) [cytosol] + 0.022649 phosphatidylethanolamine (dihexadec-9enoyl, n-C16:1) [cytosol] + 0.002327 phosphatidylethanolamine (dioctadec-11-enoyl, n-C18:1) [cytosol] + 0.002372 Phosphatidylglycerol (ditetradecanoyl, n-C14:0) [cytosol] + 0.007159 Phosphatidylglycerol (dihexadecanoyl, n-C16:0) [cytosol] + 0.010483 Phosphatidylglycerol (dihexadec-9-enoyl, n-C16:1) [cytosol] + 0.000357 Phosphatidylglycerol (dioctadec-11-enoyl, n-C18:1) [cytosol] + 0.179062 L-Phenylalanine [cytosol] + 0.000223 Protoheme [cytosol] + 0.213653 L-Proline [cytosol] + 0.030683 Putrescine [cytosol] + 0.000223 Pyridoxal 5'-phosphate [cytosol] + 0.000223 Riboflavin [cytosol] + 0.208566 L-Serine [cytosol] + 0.000223 Siroheme [cytosol] + 0.004129 Sulfate [cytosol] + 0.00607 Spermidine [cytosol] + 9.8e-05 Succinyl-CoA [cytosol] + 0.000223 5,6,7,8-Tetrahydrofolate [cytosol] + 0.000223 Thiamine diphosphate [cytosol] + 0.245193 L-Threonine [cytosol] + 0.054939 L-Tryptophan [cytosol] + 0.13328 L-Tyrosine [cytosol] + 5.5e-05 Undecaprenyl diphosphate [cytosol] + 0.081392 UTP [cytosol] + 0.408993 L-Valine [cytosol] + 0.000325 Zinc [cytosol] + 0.013207 4-Amino-4-deoxy-L-arabinose modified core oligosaccharide lipid A (G. metallireducens, variant 1) [extra-organism] + 0.00122 cardiolipin (tetratetradecanoyl, n-C14:0) [periplasm] + 0.003683 cardiolipin (tetrahexadecanoyl, n-C16:0) [periplasm] + 0.005393 cardiolipin (tetrahexadec-9-enoyl, n-C16:1) [periplasm] + 0.000215 cardiolipin (tetraoctadec-11-enoyl, n-C18:1) [periplasm] + 0.001614 two linked disacharide tripeptide murein units (uncrosslinked, middle of chain) [periplasm] + 0.000726 two disacharide linked murein units, tripeptide crosslinked tetrapeptide (A2pm->D-ala) (middle of chain) [periplasm] + 0.006457 two linked disacharide tetrapeptide murein units (uncrosslinked, middle of chain) [periplasm] + 0.006538 two disacharide linked murein units, tetrapeptide corsslinked tetrapeptide (A2pm->D-ala) (middle of chain) [periplasm] + 0.000807 three disacharide linked murein units (tetrapeptide crosslinked tetrapeptide (A2pm->D-ala) & tetrapeptide corsslinked tetrapeptide (A2pm->D-ala)) (middle of chain) [periplasm] + 0.013178 phosphatidylethanolamine (ditetradecanoyl, n-C14:0) [periplasm] + 0.039773 phosphatidylethanolamine (dihexadecanoyl, n-C16:0) [periplasm] + 0.058241 phosphatidylethanolamine (dihexadec-9enoyl, n-C16:1) [periplasm] + 0.000905 phosphatidylethanolamine (dioctadec-11-enoyl, n-C18:1) [periplasm] + 0.002021 Phosphatidylglycerol (ditetradecanoyl, n-C14:0) [periplasm] + 0.006098 Phosphatidylglycerol (dihexadecanoyl, n-C16:0) [periplasm] + 0.00893 Phosphatidylglycerol (dihexadec-9-enoyl, n-C16:1) [periplasm] + 0.000419 Phosphatidylglycerol (dioctadec-11-enoyl, n-C18:1) [periplasm] => 79.2 ADP [cytosol] + 79.2 H+ [cytosol] + 79.1959 Phosphate [cytosol] + 0.536443 Diphosphate [cytosol] | several | - | - | -
Gm_biomass_GS15_core_79p20M: Geobacter metallireducens biomass objective function (iAF987) - core - with 79.20 GAM estimate | 0.000223 10-Formyltetrahydrofolate [cytosol] + 2.5e-05 [2Fe-2S] iron-sulfur cluster [cytosol] + 0.00025 [4Fe-4S] iron-sulfur cluster [cytosol] + 0.5142 L-Alanine [cytosol] + 0.000223 S-Adenosyl-L-methionine [cytosol] + 0.2961 L-Arginine [cytosol] + 0.2413 L-Asparagine [cytosol] + 0.2413 L-Aspartate [cytosol] + 79.3028 ATP [cytosol] + 2e-06 Biotin [cytosol] + 0.005048 Calcium [cytosol] + 0.005048 Chloride [cytosol] + 0.000168 CoA [cytosol] + 2.4e-05 Co2+ [cytosol] + 0.0785 CTP [cytosol] + 0.000687 Cu2+ [cytosol] + 0.09168 L-Cysteine [cytosol] + 0.03363 dATP [cytosol] + 0.04933 dCTP [cytosol] + 0.04933 dGTP [cytosol] + 0.03363 dTTP [cytosol] + 0.000223 FAD [cytosol] + 0.014083 Fe2+ [cytosol] + 0.2634 L-Glutamine [cytosol] + 0.2634 L-Glutamate [cytosol] + 0.6133 Glycine [cytosol] + 0.1265 GTP [cytosol] + 73.846 H2O [cytosol] + 0.09484 L-Histidine [cytosol] + 0.2908 L-Isoleucine [cytosol] + 0.1893 potassium [cytosol] + 0.451 L-Leucine [cytosol] + 0.3435 L-Lysine [cytosol] + 0.1538 L-Methionine [cytosol] + 0.008413 magnesium [cytosol] + 0.000223 5,10-Methylenetetrahydrofolate [cytosol] + 0.00067 Mn2+ [cytosol] + 7e-06 Molybdate [cytosol] + 7e-06 molybdopterin guanine dinucleotide [cytosol] + 0.000223 Menaquinol 8 [cytosol] + 0.001787 NAD+ [cytosol] + 0.000112 NADP+ [cytosol] + 0.01262 Ammonium [cytosol] + 0.000313 nickel [cytosol] + 0.03673 phosphatidylethanolamine (dihexadecanoyl, n-C16:0) [cytosol] + 0.04192 phosphatidylethanolamine (dihexadec-9enoyl, n-C16:1) [cytosol] + 0.1855 L-Phenylalanine [cytosol] + 0.000223 Protoheme [cytosol] + 0.2213 L-Proline [cytosol] + 0.000223 Pyridoxal 5'-phosphate [cytosol] + 0.000223 Riboflavin [cytosol] + 0.216 L-Serine [cytosol] + 0.000223 Siroheme [cytosol] + 0.004206 Sulfate [cytosol] + 0.000223 5,6,7,8-Tetrahydrofolate [cytosol] + 0.000223 Thiamine diphosphate [cytosol] + 0.2539 L-Threonine [cytosol] + 0.0569 L-Tryptophan [cytosol] + 0.138 L-Tyrosine [cytosol] + 5.5e-05 Undecaprenyl diphosphate [cytosol] + 0.08473 UTP [cytosol] + 0.4236 L-Valine [cytosol] + 0.000331 Zinc [cytosol] + 0.02337 KDO(2)-lipid IV(A) [extra-organism] + 0.01638 two disacharide linked murein units, pentapeptide crosslinked tetrapeptide (A2pm->D-ala) (middle of chain) [periplasm] + 0.06821 phosphatidylethanolamine (dihexadecanoyl, n-C16:0) [periplasm] + 0.07785 phosphatidylethanolamine (dihexadec-9enoyl, n-C16:1) [periplasm] => 79.2 ADP [cytosol] + 79.2 H+ [cytosol] + 79.1958 Phosphate [cytosol] + 0.5584 Diphosphate [cytosol] | several | - | - | - Closed in the default model.
LPD5: dihydrolipoamide dehydrogenase | dihydrolipoyl carrier protein LarG + NAD+ => H+ + lipoyl carrier protein LarG + NADH | cytosol | - | (Gmet_0985 and Gmet_2764) or (Gmet_0985 and Gmet_1896) | -

Genes: Gmet_0985, Gmet_2764, Gmet_1896